adeninyl adenosylcobamide biosynthesis from adenosylcobinamide-GDP in Isoalcanivorax pacificus
Subsystem of Alcanivorax-pacificus (paromita98/RECONSTRUCTION-OF-GENOME-SCALE-METABOLIC-MODEL), a genome-scale metabolic model of Isoalcanivorax pacificus. It holds 6 reactions and 1 gene.

reaction | equation | compartment | EC | gene rule | PMID
rxn02897_c0: Nicotinate-nucleotide:dimethylbenzimidazole phospho-D-ribosyltransferase | Nicotinate ribonucleotide + Dimethylbenzimidazole <=> H+ + Niacin + alpha-Ribazole 5'-phosphate | cytosol | 2.4.2.21 | NZ_CP004387_1_3763960_3764943 | -
rxn03150_c0: alpha-ribazole 5-phosphate phosphatase | H2O + alpha-Ribazole 5'-phosphate => Phosphate + alpha-Ribazole | cytosol | 3.1.3.73 | - | -
rxn03538_c0: Adenosylcobalamin 5'-phosphate synthase | alpha-Ribazole + Adenosylcobinamide-GDP <=> H+ + GMP + Calomide | cytosol | 2.7.8.26 | - | -
rxn10582_c0: Nicotinate-nucleotide 5-hydroxybenzimidazole phosphoribosyltransferase | Nicotinate ribonucleotide + 5-hydroxybenzimidazole => H+ + Niacin + N1-(5-Phospho-alpha-D-ribosyl)-5-hydroxybenzimidazole | cytosol | 2.4.2.21 | NZ_CP004387_1_3763960_3764943 | -
rxn46006_c0: adenosylcobinamide-GDP ribazoletransferase | Adenosylcobinamide-GDP + N1-(5-Phospho-alpha-D-ribosyl)-5-hydroxybenzimidazole => H+ + GMP + Coalpha-[alpha-(5-hydroxybenzimidazolyl)]-Cobeta-adenosylcobamide 5'-phosphate | cytosol | 2.7.8.26 | - | -
rxn48494_c0: adenosylcobalamin/?-ribazole phosphatase | H2O + Coalpha-[alpha-(5-hydroxybenzimidazolyl)]-Cobeta-adenosylcobamide 5'-phosphate => Phosphate + Coalpha-[alpha-(5-hydroxybenzimidazolyl)]-Cobeta-adenosylcobamide | cytosol | 3.1.3.73 | - | -